De Novo Triacylglycerol Biosynthesis TG(18:2(9Z,12Z)/18:0/22:6(4Z,7Z,10Z,13Z,16Z,19Z)) (SMP0150993)

Organism: Bos taurus
Category: Metabolite Pathway / Metabolic
Propagated by homology from SMP0016091

Description
A triglyceride (TG, triacylglycerol, TAG, or triacylglyceride) is an ester derived from glycerol and three fatty acids. Triglycerides are the main constituents of body fat in humans and other animals, as well as vegetable fat. They are also present in the blood to enable the bidirectional transference of adipose fat and blood glucose from the liver, and are a major component of human skin oils. (Wikipedia) De novo biosynthesis of triglycerides is also known as the phosphatidic acid pathway, and it is mainly associated with the liver and adipose tissue. All membrane-localized enzymes are coloured dark green in the image. First, dihydroxyacetone phosphate (or glycerone phosphate) from glycolysis is used by the cytosolic enzyme glycerol-3-phosphate dehydrogenase [NAD(+)] to synthesize sn-glycerol 3-phosphate. Second, the mitochondrial outer membrane enzyme glycerol-3-phosphate acyltransferase esterifies an acyl-group to the sn-1 position of sn-glycerol 3-phosphate to form 1-acyl-sn-glycerol 3-phosphate (lysophosphatidic acid or LPA). The next three steps are localized to the endoplasmic reticulum membrane. The enzyme 1-acyl-sn-glycerol-3-phosphate acyltransferase converts LPA into phosphatidic acid (1,2-diacyl-sn-glycerol 3-phosphate) by esterifying an acyl-group to the sn-2 position of the glycerol backbone. Next, magnesium-dependent phosphatidate phosphatase catalyzes the conversion of phosphatidic acid into diacylglycerol. Last, the enzyme diacylglycerol O-acyltransferase synthesizes triacylglycerol from diacylglycerol and a fatty acyl-CoA.

Reactions among these elements
1. Dihydroxyacetone phosphate + NADH => Glycerol 3-phosphate + NAD; catalyst: Glycerol-3-phosphate dehydrogenase [NAD(+)], cytoplasmic (GPD1)
2. Linoleoyl-CoA + Glycerol 3-phosphate => Coenzyme A + LysoPA(18:2(9Z,12Z)/0:0); catalyst: Glycerol-3-phosphate acyltransferase (GNPAT), glycerol-3-phosphate acyltransferase
3. LysoPA(18:2(9Z,12Z)/0:0) + Stearoyl-CoA => Coenzyme A + PA(18:2(9Z,12Z)/18:0); catalyst: 1-Acyl-sn-glycerol-3-phosphate acyltransferase
4. PA(18:2(9Z,12Z)/18:0) + Water => DG(18:2(9Z,12Z)/18:0/0:0) + Phosphate; catalyst: Phosphatidate phosphatase
5. DG(18:2(9Z,12Z)/18:0/0:0) + Docosahexaenoyl-CoA => TG(18:2(9Z,12Z)/18:0/22:6(4Z,7Z,10Z,13Z,16Z,19Z))[iso6] + Coenzyme A; catalyst: Diacylglycerol O-acyltransferase

Proteins
Glycerol-3-phosphate dehydrogenase [NAD(+)], cytoplasmic (GPD1, Q5EA88)

Metabolites
Coenzyme A; DG(18:2(9Z,12Z)/18:0/0:0); Dihydroxyacetone phosphate; Docosahexaenoyl-CoA; Glycerol 3-phosphate; Hydrogen Ion; Linoleoyl-CoA; LysoPA(18:2(9Z,12Z)/0:0); NAD; NADH; PA(18:2(9Z,12Z)/18:0); Phosphate; Stearoyl-CoA; TG(18:2(9Z,12Z)/18:0/22:6(4Z,7Z,10Z,13Z,16Z,19Z))[iso6]; Water

References
PMID 16305752, PMID 16276094, PMID 11860120, PMID 19393038, PMID 11827942, PMID 12077321